One subsystem of AGORA2 Streptococcus agalactiae BSU447, a genome-scale metabolic model of Streptococcus agalactiae BSU447, version 2.01: 16 reactions and 24 genes.

1. ATP:erythritol 4-phosphotransferase
   ATP + Erythritol ⇌ ADP + D-Erythritol 4-phosphate  (cytosol)
   Genes: glpK or SAG0096_RS116485

2. Fructose-2, 6-Bisphosphate 2-Phosphatase, EC 3.1.3.46
   beta-D-fructofuranose 2,6-bisphosphate(4-) + H2O → D-Fructose 6-phosphate + phosphate  (cytosol)
   Genes: SAG0096_RS115725
   KEGG R02731; MetaNetX MNXR99466

3. ADP:D-fructose-6-phosphate 1-phosphotransferase
   ADP + D-Fructose 6-phosphate ⇌ AMP + D-Fructose 1,6-bisphosphate + H+  (cytosol)
   Genes: SAG0096_RS111825 or WP_000065863.1

4. ITP:D-fructose-6-phosphate 1-phosphotransferase
   D-Fructose 6-phosphate + ITP(3-) ⇌ D-Fructose 1,6-bisphosphate + H+ + IDP(3-)  (cytosol)
   Genes: SAG0096_RS112645

5. D-Fructose-6-phosphate D-erythrose-4-phosphate-lyase, EC 4.1.2.22
   D-Fructose 6-phosphate + phosphate → Acetyl phosphate + D-Erythrose 4-phosphate + H2O  (cytosol)
   Genes: SAG0096_RS112510
   MetaNetX MNXR84793

6. Mannose-6-Phosphate Isomerase, EC 5.3.1.8
   D-Mannose 6-phosphate ⇌ D-Fructose 6-phosphate  (cytosol)
   Genes: WP_001294263.1 or SAG0096_RS118195 or SAG0096_RS118365
   KEGG R01819; MetaNetX MNXR101382

7. UTP:D-Fructose-6-Phosphate 1-Phosphotransferase
   D-Fructose 6-phosphate + UTP → D-Fructose 1,6-bisphosphate + H+ + UDP  (cytosol)
   Genes: SAG0096_RS112645
   MetaNetX MNXR105312

8. Fucokinase, EC 2.7.1.52
   ATP + L-fucose → ADP + L-Fucose 1-phosphate + H+  (cytosol)
   Genes: WP_000640752.1 or SAG0096_RS115655
   MetaNetX MNXR99595

9. Rhamnulose-1-phosphate aldolase, EC 4.1.2.19
   L-Rhamnulose 1-phosphate ⇌ Dihydroxyacetone phosphate + (S)-lactaldehyde  (cytosol)
   Genes: SAG0096_RS112510
   MetaNetX MNXR84117

10. D-Fructose 1-Phosphate D-Glyceraldehyde-3-Phosphate-Lyase, EC 4.1.2.13
   D-Fructose 1-phosphate ⇌ Dihydroxyacetone phosphate + D-Glyceraldehyde  (cytosol)
   Genes: SAG0096_RS111785
   Rhea 30854; KEGG R02568; MetaNetX MNXR99460

11. Triokinase, EC 2.7.1.28
   ATP + D-Glyceraldehyde → ADP + Glyceraldehyde 3-phosphate + H+  (cytosol)
   Genes: SAG0096_RS113155 or SAG0096_RS118950 or SAG0096_RS0111260 or WP_000869908.1
   KEGG R01059; MetaNetX MNXR104940

12. salicylaldehyde:NAD+ oxidoreductase
   H2O + NAD+ + Salicylaldehyde ⇌ 2 H+ + NADH + Salicylic acid, o-Hydroxybenzoic acid  (cytosol)
   Genes: WP_000542446.1 or SAG0096_RS120950

13. xylose isomerase, EC 5.3.1.5
   D-glucose ⇌ D-Fructose  (cytosol)
   Genes: QOR44_RS02235 or SAG0096_RS117305
   MetaNetX MNXR93649

14. Hexokinase (D-Fructose:ATP), EC 2.7.1.1, 2.7.1.4
   ATP + D-Fructose → ADP + D-Fructose 6-phosphate + H+  (cytosol)
   Genes: SAG0096_RS118370 or WP_000164273.1
   KEGG R00867; MetaNetX MNXR100614

15. Ketohexokinase, EC 2.7.1.3
   ATP + D-Fructose → ADP + D-Fructose 1-phosphate + H+  (cytosol)
   Genes: SAG0096_RS113910
   Rhea 18148; KEGG R00866; MetaNetX MNXR100936

16. UTP:D-Tagatose 6-phosphate 1-phosphotransferase
   D-Tagatose 6-phosphate + UTP ⇌ H+ + D-Tagatose 1,6-biphosphate + UDP  (cytosol)
   Genes: SAG0096_RS112645

Subsystem: Fructose and mannose metabolism